One subsystem of Gut microbiome atlas model msp_0577, a genome-scale metabolic model of [Clostridium] sp. CAG:1013 (metagenomic species pangenome msp_0577): 43 reactions.
The model file names no subsystems; reactions are grouped by the subsystem or pathway that their identifiers have in BiGG, VMH, KEGG or MetaCyc, so a group may be only a fragment of its pathway.

- 2 5-Aminolevulinate → 2 H2O + H+ + Porphobilinogen in the cytosol. 5-Aminolevulinate hydro-lyase(adding 5-aminolevulinate and (EC 4.2.1.24), no gene assigned.
- H2O + 4 Porphobilinogen → 4 NH3 + Hydroxymethylbilane in the cytosol. Porphobilinogen ammonia-lyase (polymerizing) (EC 2.5.1.61, 4.3.1.8), no gene assigned.
- Hydroxymethylbilane ⇌ H2O + UroporphyrinogenIII in the cytosol. Hydroxymethylbilane hydro-lyase(cyclizing) (EC 4.2.1.75), no gene assigned.
- 2 S-Adenosyl-L-methionine + UroporphyrinogenIII ⇌ 2 S-Adenosyl-homocysteine + 2 H+ + Precorrin 2 in the cytosol. S-Adenosyl-L-methionine:uroporphyrin-III C-methyltransferase (EC 2.1.1.107), no gene assigned.
- 2 S-Adenosyl-L-methionine + Precorrin 6B ⇌ CO2 + 2 S-Adenosyl-homocysteine + 2 H+ + Precorrin 8 in the cytosol. S-Adenosyl-L-methionine:1-precorrin-6Y C5,15-methyltransferase (EC 2.1.1.132), no gene assigned.
- S-Adenosyl-L-methionine + Precorrin 3B ⇌ S-Adenosyl-homocysteine + 2 H+ + Precorrin 4 in the cytosol. S-Adenosyl-L-methionine:precorrin-3B C17-methyltransferase (EC 2.1.1.131), no gene assigned.
- S-Adenosyl-L-methionine + Precorrin 4 ⇌ S-Adenosyl-homocysteine + H+ + Precorrin 5 in the cytosol. S-adenosyl-L-methionine:precorrin-4 C11 methyltransferase (EC 2.1.1.133), no gene assigned.
- S-Adenosyl-L-methionine + Cobalt-precorrin 3 ⇌ S-Adenosyl-homocysteine + H+ + Cobalt-precorrin 4 in the cytosol. precorrin-3B C17-methyltransferase (EC 2.1.1.131), no gene assigned.
- S-Adenosyl-L-methionine + Cobalt-precorrin 4 ⇌ S-Adenosyl-homocysteine + Cobalt-precorrin 5 in the cytosol. cobalt-precorrin-4 methyltransferase (EC 2.1.1.133), no gene assigned.
- S-Adenosyl-homocysteine + H+ + Cobalt-precorrin 6 → S-Adenosyl-L-methionine + Cobalt-precorrin 5B in the cytosol. rxn07587 (EC 2.1.1.195), no gene assigned.
- 2 S-Adenosyl-L-methionine + CoproporphyrinogenIII ⇌ 2 CO2 + 2 L-Methionine + ProtoporphyrinogenIX + 2 5'-Deoxyadenosine in the cytosol. coproporphyrinogen-III:S-adenosyl-L-methionine (EC 1.3.99.22), no gene assigned.
- H+ + Acetaldehyde + Cobalt-precorrin 5B → H2O + Cobalt-precorrin 5 in the cytosol. rxn07586 (EC 3.7.1.12), no gene assigned.
- H+ + Precorrin 8 ⇌ Hydrogenobyrinate in the cytosol. Precorrin 8X 11,12-methylmutase (EC 5.4.1.2), no gene assigned.
- 2 H2O + 2 ATP + 2 L-Glutamine + Hydrogenobyrinate ⇌ 2 ADP + 2 Phosphate + 2 L-Glutamate + 2 H+ + Hydrogenobyrinate diamide in the cytosol. rxn06887 (EC 6.3.5.9), no gene assigned.
- 4 H2O + 4 ATP + 4 L-Glutamine + Adenosyl cobyrinate diamide ⇌ 4 ADP + 4 Phosphate + 4 L-Glutamate + 4 H+ + Adenosylcobyric acid in the cytosol. adenosylcobyric acid synthase (glutamine-hydrolysing) (EC 6.3.5.10), no gene assigned.
- ATP + L-Glutamate + H+ + tRNA-Glu → PPi + AMP + L-Glutamyl-tRNA-Glu in the cytosol. L-Glutamate:tRNA(Glu) ligase (AMP-forming) (EC 6.1.1.17, 6.1.1.24), no gene assigned.
- NADPH + H+ + L-Glutamyl-tRNA-Glu ⇌ NADP + L-Glutamate1-semialdehyde + tRNA-Glu in the cytosol. L-glutamate-semialdehyde: NADP+ (EC 1.2.1.70), no gene assigned.
- 5-Aminolevulinate ⇌ L-Glutamate1-semialdehyde in the cytosol. (S)-4-Amino-5-oxopentanoate 4,5-aminomutase (EC 5.4.3.8), no gene assigned.
- 2 H2O + 2 ATP + 2 L-Glutamine + Cobyrinate ⇌ 2 ADP + 2 Phosphate + 2 L-Glutamate + 2 H+ + Cob(II)yrinate diamide in the cytosol. rxn06979 (EC 6.3.1.-), no gene assigned.
- ATP + (R)-1-Aminopropan-2-yl phosphate + Adenosylcobyric acid ⇌ ADP + Phosphate + 2 H+ + Adenosyl cobinamide phosphate in the cytosol. adenosylcobyric acid:(R)-1-aminopropan-2-yl phosphate ligase (EC 6.3.1.10), no gene assigned.
- ADP + H+ + Adenosyl cobinamide phosphate → ATP + Adenosyl cobinamide in the cytosol. Adenosyl cobinamide kinase (EC 2.7.1.156), no gene assigned.
- Triphosphate + Adenosyl cobinamide → ATP + Cobinamide in the cytosol. ATP:cobinamide Cobeta-adenosyltransferase (EC 2.5.1.17), no gene assigned.
- ADP + Phosphate + H+ + Adenosyl cobinamide → ATP + 1-Aminopropan-2-ol + Adenosylcobyric acid in the cytosol. adenosylcobyric acid:(R)-1-aminopropan-2-ol ligase (ADP-forming) (EC 6.3.1.10), no gene assigned.
- GTP + H+ + Adenosyl cobinamide phosphate ⇌ PPi + Adenosylcobinamide-GDP in the cytosol. Adenosyl cobinamide phosphate guanyltransferase (EC 2.7.7.62), no gene assigned.
- alpha-Ribazole + Adenosylcobinamide-GDP ⇌ GMP + Calomide in the cytosol. Adenosylcobalamin 5'-phosphate synthase (EC 2.7.8.26), no gene assigned.
- ATP + Cbl ⇌ Calomide + Triphosphate in the cytosol. cob(I)alamin adenosyltransferase (EC 2.5.1.17), no gene assigned.
- Triphosphate + Adenosyl cobyrinate diamide → ATP + Cob(I)yrinate diamide in the cytosol. ATP:cob(I)yrinic acid-a,c-diamide Cobeta-adenosyltransferase (EC 2.5.1.17), no gene assigned.
- GDP + H+ + Adenosyl cobinamide phosphate → GTP + Adenosyl cobinamide in the cytosol. rxn04413 (EC 2.7.1.156), no gene assigned.
- 4 H+ + UroporphyrinogenIII ⇌ 4 CO2 + CoproporphyrinogenIII in the cytosol. Uroporphyrinogen-III carboxy-lyase (EC 4.1.1.37), no gene assigned.
- 2 H2O + NAD + 2 Vitamin B12r ⇌ NADH + H+ + 2 Aquacobalamin in the cytosol. NADH:cob(III)alamine oxidoreductase (EC 1.16.1.3), no gene assigned.
- NADH + H+ + Biliverdin → NAD + Bilirubin in the cytosol. Bilirubin:NAD+ oxidoreductase (EC 1.3.1.24), no gene assigned.
- NADPH + H+ + Biliverdin → NADP + Bilirubin in the cytosol. Bilirubin:NADP+ oxidoreductase (EC 1.3.1.24), no gene assigned.
- 2 H+ + Siroheme → Sirohydrochlorin + Fe2+ in the cytosol. S-Adenosyl-L-methionine:uroporphyrin-III C-methyltransferase (EC 4.99.1.4), no gene assigned.
- NADH + H+ + Sirohydrochlorin → NAD + Precorrin 2 in the cytosol. S-Adenosyl-L-methionine:uroporphyrin-III C-methyltransferase (EC 1.3.1.76, 2.1.1.107), no gene assigned.
- Protoporphyrin + Fe2+ → Heme + 2 H+ in the cytosol. Protoporphyrin ferro-lyase (EC 4.99.1.1), no gene assigned.
- Nicotinate ribonucleotide + Dimethylbenzimidazole ⇌ H+ + Niacin + alpha-Ribazole 5'-phosphate in the cytosol. Nicotinate-nucleotide:dimethylbenzimidazole (EC 2.4.2.21), no gene assigned.
- H2O + alpha-Ribazole 5'-phosphate → Phosphate + H+ + alpha-Ribazole in the cytosol. alpha-ribazole 5-phosphate phosphatase (EC 3.1.3.73), no gene assigned.
- 4 H+ + UroporphyrinogenI ⇌ 4 CO2 + CoproporphyrinogenI in the cytosol. Uroporphyrinogen I carboxy-lyase (EC 4.1.1.37), no gene assigned.
- NADP + Precorrin 6B ⇌ NADPH + H+ + Precorrin 6A in the cytosol. precorrin-6Y:NADP+ oxidoreductase (EC 1.3.1.54), no gene assigned.
- Cobalt-precorrin 2 → 2 H+ + Co2+ + Sirohydrochlorin in the cytosol. sirohydrochlorin cobalt-lyase (EC 4.99.1.3), no gene assigned.
- NADPH + H+ + Cobalt-precorrin 6 ⇌ NADP + Cobalt-precorrin 6B in the cytosol. precorrin-6A reductase (EC 1.3.1.54), no gene assigned.
- Cobalt-precorrin 8 ⇌ Cobyrinate in the cytosol. precorrin-8X methylmutase (EC 5.4.1.2), no gene assigned.
- H+ + L-Threonine phosphate → CO2 + (R)-1-Aminopropan-2-yl phosphate in the cytosol. L-threonine-O-3-phosphate carboxy-lyase (EC 4.1.1.81), no gene assigned.

Subsystem: Porphyrin and chlorophyll metabolism